Terpenoid backbone biosynthesis in Bifidobacterium breve HPH0326
Subsystem of AGORA2 Bifidobacterium breve HPH0326, a genome-scale metabolic model of Bifidobacterium breve HPH0326, version 2.01. It holds 13 reactions and 7 genes.

reaction | equation | compartment | EC | gene rule | PMID
1-deoxy-D-xylulose 5-phosphate synthase | Glyceraldehyde 3-phosphate + H+ + Pyruvate => CO2 + 1-deoxy-D-xylulose 5-phosphate | cytosol | 4.1.3.37 | 1203540.3.654.peg | -
1-deoxy-D-xylulose reductoisomerase, reversible | 1-deoxy-D-xylulose 5-phosphate + H+ + NADPH <=> 2-C-methyl-D-erythritol 4-phosphate + NADP+ | cytosol | 1.1.1.267 | 6666666.58908.peg.767 | -
2-C-methyl-D-erythritol 4-phosphate cytidylyltransferase | 2-C-methyl-D-erythritol 4-phosphate + CTP + H+ => 4-(cytidine 5-diphospho)-2-C-methyl-D-erythritol + Diphosphate | cytosol | 2.7.7.60 | 6666666.58908.peg.1205 | -
4-(cytidine 5-diphospho)-2-C-methyl-D-erythritol kinase | 4-(cytidine 5-diphospho)-2-C-methyl-D-erythritol + ATP => 2-phospho-4-(cytidine 5-diphospho)-2-C-methyl-D-erythritol + ADP + H+ | cytosol | 2.7.1.148 | 6666666.58908.peg.58 | -
2-C-methyl-D-erythritol 2,4-cyclodiphosphate synthase | 2-phospho-4-(cytidine 5-diphospho)-2-C-methyl-D-erythritol => 2-C-methyl-D-erythritol 2,4-cyclodiphosphate + CMP | cytosol | 4.6.1.12 | 6666666.58908.peg.2014 | -
2C-methyl-D-erythritol 2,4 cyclodiphosphate dehydratase | 2-C-methyl-D-erythritol 2,4-cyclodiphosphate + NADH => 1-hydroxy-2-methyl-2-(E)-butenyl 4-diphosphate + H2O + NAD+ | cytosol | 1.17.7.1 | 6666666.58908.peg.768 | -
1-hydroxy-2-methyl-2-(E)-butenyl 4-diphosphate reductase (dmpp) | 1-hydroxy-2-methyl-2-(E)-butenyl 4-diphosphate + H+ + NADH => Dimethylallyl diphosphate + H2O + NAD+ | cytosol | 1.17.1.2 | 6666666.58908.peg.1424 | -
4-hydroxy-3-methylbut-2-enyl diphosphate reductase (NADP), reversible | 1-hydroxy-2-methyl-2-(E)-butenyl 4-diphosphate + H+ + NADPH <=> Dimethylallyl diphosphate + H2O + NADP+ | cytosol | 1.17.1.2 | 6666666.58908.peg.1424 | -
1-hydroxy-2-methyl-2-(E)-butenyl 4-diphosphate reductase (ipdp) | 1-hydroxy-2-methyl-2-(E)-butenyl 4-diphosphate + H+ + NADH => H2O + Isopentenyl diphosphate + NAD+ | cytosol | 1.17.1.2 | 6666666.58908.peg.1424 | -
all-trans-Heptaprenyltransferase | all-trans-Heptaprenyl diphosphate + Isopentenyl diphosphate => all-trans-Octaprenyl diphosphate + Diphosphate | cytosol | 2.5.1.90 | - | -
trans-hexaprenyltranstransferase | all-trans-Hexaprenyl diphosphate + Isopentenyl diphosphate => all-trans-Heptaprenyl diphosphate + Diphosphate | cytosol | 2.5.1.30 | - | -
Hexaprenyl-pyrophosphate-synthase | Farnesyl diphosphate + 3 Isopentenyl diphosphate => all-trans-Hexaprenyl diphosphate + 3 Diphosphate | cytosol | 2.5.1.83 | - | -
isopentenyl-diphosphateNAD(P)+ oxidoreductase | 1-hydroxy-2-methyl-2-(E)-butenyl 4-diphosphate + H+ + NADPH => H2O + Isopentenyl diphosphate + NADP+ | cytosol | 1.17.1.2 | 6666666.58908.peg.1424 | -